One subsystem of EMBL GEMs Porphyromonas somerae DSM 23386, a genome-scale metabolic model of Porphyromonas somerae DSM 23386: 102 reactions and 75 genes.
The model file names no subsystems; reactions are grouped by the subsystem or pathway that their identifiers have in BiGG, VMH, KEGG or MetaCyc, so a group may be only a fragment of its pathway.

1. 4-aminobenzoate synthase, EC 4.1.3.38
   4-amino-4-deoxychorismate → 4-Aminobenzoate + H+ + Pyruvate  (cytosol)
   Genes: WP_018028757.1

2. Dihydropteroate synthase, EC 2.5.1.15
   4-Aminobenzoate + 6-hydroxymethyl-dihydropterin pyrophosphate → Dihydropteroate + Diphosphate  (cytosol)
   Genes: WP_018027656.1

3. Dihydrofolate synthase, EC 6.3.2.17
   ATP + Dihydropteroate + L-Glutamate → ADP + 7,8-Dihydrofolate + H+ + Phosphate  (cytosol)
   Genes: WP_018027656.1 or WP_018028719.1

4. Dihydrofolate reductase, EC 1.5.1.3
   7,8-Dihydrofolate + H+ + NADPH ⇌ NADP+ + 5,6,7,8-Tetrahydrofolate  (cytosol)
   Genes: WP_018027503.1

5. 1-deoxy-D-xylulose 5-phosphate synthase, EC 2.2.1.7
   Glyceraldehyde 3-phosphate + H+ + Pyruvate → CO2 + 1-deoxy-D-xylulose 5-phosphate  (cytosol)
   Genes: WP_018028199.1

6. 1-deoxy-D-xylulose reductoisomerase, EC 1.1.1.267
   1-deoxy-D-xylulose 5-phosphate + H+ + NADPH → 2-C-methyl-D-erythritol 4-phosphate + NADP+  (cytosol)
   Genes: MWL85_RS08390 [WP_018027918_1]

7. 2-C-methyl-D-erythritol 4-phosphate cytidylyltransferase, EC 2.7.7.60
   2-C-methyl-D-erythritol 4-phosphate + CTP + H+ → 4-(cytidine 5'-diphospho)-2-C-methyl-D-erythritol + Diphosphate  (cytosol)
   Genes: WP_018027773.1

8. 4-(cytidine 5'-diphospho)-2-C-methyl-D-erythritol kinase, EC 2.7.1.148
   4-(cytidine 5'-diphospho)-2-C-methyl-D-erythritol + ATP → 2-phospho-4-(cytidine 5'-diphospho)-2-C-methyl-D-erythritol + ADP + H+  (cytosol)
   Genes: WP_018029141.1

9. 2-C-methyl-D-erythritol 2,4-cyclodiphosphate synthase, EC 4.6.1.12
   2-phospho-4-(cytidine 5'-diphospho)-2-C-methyl-D-erythritol → 2-C-methyl-D-erythritol 2,4-cyclodiphosphate + CMP  (cytosol)
   Genes: ispF [WP_018027688_1]

10. Pyridoxine 5'-phosphate synthase
   1-deoxy-D-xylulose 5-phosphate + NAD+ + O-Phospho-4-hydroxy-L-threonine → CO2 + H+ + 2 H2O + NADH + Pyridoxine 5'-phosphate + Phosphate  (cytosol)
   Genes: WP_018028811.1 and WP_018029107.1

11. Pyridoxine 5'-phosphate oxidase, EC 1.4.3.5
   O2 + Pyridoxine 5'-phosphate → Hydrogen peroxide + Pyridoxal 5'-phosphate  (cytosol)
   Genes: pdxH [WP_018028196_1]

12. D-alanine transaminase
   D-Alanine + Pyridoxal 5'-phosphate → Pyridoxamine 5'-phosphate + Pyruvate  (cytosol)
   Genes: glyA [WP_018027919_1]

13. Hypothetical enyme, EC 3.1.3.74
   H2O + Pyridoxamine 5'-phosphate → Phosphate + Pyridoxamine  (cytosol)

14. Pyridoxamine 5'-phosphate oxidase, EC 1.4.3.5
   H2O + O2 + Pyridoxamine 5'-phosphate → Hydrogen peroxide + Ammonium + Pyridoxal 5'-phosphate  (cytosol)
   Genes: pdxH [WP_018028196_1]

15. Alanine transaminase
   L-Alanine + Pyridoxal 5'-phosphate → Pyridoxamine 5'-phosphate + Pyruvate  (cytosol)
   Genes: glyA [WP_018027919_1]

16. Pyridoxal 5-phosphate phosphatase, EC 3.1.3.74
   H2O + Pyridoxal 5'-phosphate → Phosphate + Pyridoxal  (cytosol)
   Genes: WP_018028838.1

17. Pyridoxal kinase, EC 2.7.1.35
   ATP + Pyridoxal → ADP + H+ + Pyridoxal 5'-phosphate  (cytosol)

18. Pyridoxine 5-phosphate phosphatase, EC 3.1.3.74
   H2O + Pyridoxine 5'-phosphate → Phosphate + Pyridoxine  (cytosol)
   Genes: WP_018028838.1

19. Thiazole phosphate synthesis
   ATP + L-Cysteine + 1-deoxy-D-xylulose 5-phosphate + L-Tyrosine → 4-Methyl-5-(2-phosphoethyl)-thiazole + L-Alanine + AMP + CO2 + H+ + H2O + Diphosphate + 4-Hydroxy-benzyl alcohol  (cytosol)
   Genes: WP_026161769.1

20. Thiamine-phosphate diphosphorylase, EC 2.5.1.3
   2-Methyl-4-amino-5-hydroxymethylpyrimidine diphosphate + 4-Methyl-5-(2-phosphoethyl)-thiazole + H+ → Diphosphate + Thiamin monophosphate  (cytosol)
   Genes: WP_018028295.1 or WP_026161722.1

21. Thiamine-phosphate kinase, EC 2.7.4.16
   ATP + Thiamin monophosphate → ADP + Thiamine diphosphate  (cytosol)
   Genes: WP_018027501.1

22. 4-amino-2-methyl-5-phosphomethylpyrimidine synthetase
   5-amino-1-(5-phospho-D-ribosyl)imidazole + H2O → 4-Amino-2-methyl-5-phosphomethylpyrimidine + 2 Formate + 4 H+  (cytosol)
   Genes: WP_018028296.1

23. Phosphomethylpyrimidine kinase, EC 2.7.4.7
   4-Amino-2-methyl-5-phosphomethylpyrimidine + ATP → 2-Methyl-4-amino-5-hydroxymethylpyrimidine diphosphate + ADP  (cytosol)
   Genes: WP_026161722.1

24. 4-amino-2-methyl-5-phosphomethylpyrimidine synthetase
   5-amino-1-(5-phospho-D-ribosyl)imidazole + H2O + NAD+ → 4-Amino-2-methyl-5-phosphomethylpyrimidine + 2 Formate + 3 H+ + NADH  (cytosol)
   Genes: WP_018028296.1

25. Aspartate 1-decarboxylase, EC 4.1.1.15
   L-Aspartate + H+ → Beta-Alanine + CO2  (cytosol)
   Genes: panD [WP_018028919_1]

26. Pantothenate synthase, EC 6.3.2.1
   Beta-Alanine + ATP + (R)-Pantoate → AMP + H+ + (R)-Pantothenate + Diphosphate  (cytosol)
   Genes: WP_021903642.1

27. Pantothenate kinase, EC 2.7.1.33
   ATP + (R)-Pantothenate → D-4'-Phosphopantothenate + ADP + H+  (cytosol)
   Genes: WP_018028184.1

28. Phosphopantothenate-cysteine ligase, EC 6.3.2.5
   D-4'-Phosphopantothenate + CTP + L-Cysteine → N-((R)-4-Phosphopantothenoyl)-L-cysteine + CMP + H+ + Diphosphate  (cytosol)
   Genes: WP_018029219.1

29. Phosphopantothenoylcysteine decarboxylase, EC 4.1.1.36
   N-((R)-4-Phosphopantothenoyl)-L-cysteine + H+ → CO2 + Pantetheine 4'-phosphate  (cytosol)
   Genes: WP_018029219.1

30. Pantetheine-phosphate adenylyltransferase, EC 2.7.7.3
   ATP + H+ + Pantetheine 4'-phosphate → Dephospho-CoA + Diphosphate  (cytosol)
   Genes: WP_018028647.1

31. Dephospho-CoA kinase, EC 2.7.1.24
   ATP + Dephospho-CoA → ADP + CoA + H+  (cytosol)
   Genes: WP_018028751.1

32. L-aspartate oxidase
   L-Aspartate + Ubiquinone-8 → H+ + Iminoaspartate + Ubiquinol-8  (cytosol)
   Genes: WP_018029243.1

33. Quinolinate synthase, EC 2.5.1.72
   Dihydroxyacetone phosphate + Iminoaspartate → 2 H2O + Phosphate + Quinolinate  (cytosol)
   Genes: WP_018029245.1

34. Nicotinate-nucleotide diphosphorylase (carboxylating), EC 2.4.2.19
   2 H+ + 5-Phospho-alpha-D-ribose 1-diphosphate + Quinolinate → CO2 + Nicotinate D-ribonucleotide + Diphosphate  (cytosol)
   Genes: WP_018029244.1

35. L-aspartate oxidase, EC 1.5.99
   L-Aspartate + Fumarate → H+ + Iminoaspartate + Succinate  (cytosol)
   Genes: WP_018029243.1

36. L-aspartate oxidase, EC 1.4.3.16
   L-Aspartate + O2 → H+ + Hydrogen peroxide + Iminoaspartate  (cytosol)
   Genes: WP_018029243.1

37. Biotin synthase, EC 2.8.1.6
   Dethiobiotin + 2 Sulfur ⇌ Biotin + Hydrogen sulfide  (cytosol)
   Genes: WP_018028675.1

38. Biotin synthase, EC 2.8.1.6
   S-Adenosyl-L-methionine + Dethiobiotin + Sulfur → Biotin + 5'-Deoxyadenosine + H+ + L-Methionine  (cytosol)
   Genes: WP_018028710.1

39. 5'-deoxyadenosine nuclosidase
   5'-Deoxyadenosine + H2O → 5'-deoxyribose + Adenine  (cytosol)

40. 3,4-Dihydroxy-2-butanone-4-phosphate synthase, EC 4.1.99.12
   D-Ribulose 5-phosphate → 3,4-dihydroxy-2-butanone 4-phosphate + Formate + H+  (cytosol)
   Genes: WP_018028400.1 or WP_018028810.1

41. Riboflavin synthase, EC 2.5.1.78
   4-(1-D-Ribitylamino)-5-aminouracil + 3,4-dihydroxy-2-butanone 4-phosphate → 6,7-Dimethyl-8-(1-D-ribityl)lumazine + 2 H2O + Phosphate  (cytosol)
   Genes: ribH [WP_018027550_1] and WP_018029013.1

42. Riboflavin synthase, EC 2.5.1.9
   2 6,7-Dimethyl-8-(1-D-ribityl)lumazine → 4-(1-D-Ribitylamino)-5-aminouracil + Riboflavin  (cytosol)
   Genes: ribH [WP_018027550_1] or (ribH [WP_018027550_1] and WP_018029013.1)

43. Flavin reductase (NAD), EC 1.5.1.41
   H+ + NADH + Riboflavin → NAD+ + Reduced riboflavin  (cytosol)
   Genes: WP_018028849.1

44. Riboflavin kinase, EC 2.7.1.26
   ATP + Riboflavin → ADP + FMN + H+  (cytosol)
   Genes: WP_018028697.1

45. FMN adenylyltransferase, EC 2.7.7.2
   ATP + FMN + H+ → FAD + Diphosphate  (cytosol)
   Genes: WP_018028697.1

46. 1-hydroxy-2-methyl-2-(E)-butenyl 4-diphosphate reductase (dmpp), EC 1.17.1.2
   H+ + 1-hydroxy-2-methyl-2-(E)-butenyl 4-diphosphate + NADH → Dimethylallyl diphosphate + H2O + NAD+  (cytosol)
   Genes: rpsA [WP_018029043_1]

47. Dimethylallyltranstransferase, EC 2.5.1.1
   Dimethylallyl diphosphate + Isopentenyl diphosphate → Geranyl diphosphate + Diphosphate  (cytosol)
   Genes: WP_018028527.1 or WP_018028594.1

48. Geranyltranstransferase, EC 2.5.1.10
   Geranyl diphosphate + Isopentenyl diphosphate → Farnesyl diphosphate + Diphosphate  (cytosol)
   Genes: WP_018028527.1 or WP_018028594.1

49. Octaprenyl pyrophosphate synthase, EC 2.5.1.90
   Farnesyl diphosphate + 5 Isopentenyl diphosphate → All-trans-Octaprenyl diphosphate + 5 Diphosphate  (cytosol)
   Genes: WP_018028527.1

50. 1,4-dihydroxy-2-naphthoate octaprenyltransferase
   1,4-Dihydroxy-2-naphthoate + All-trans-Octaprenyl diphosphate → 2-Demethylmenaquinone 8 + CO2 + H+ + Diphosphate  (cytosol)
   Genes: WP_018028792.1

51. S-adenosylmethione:2-demethylmenaquinone methyltransferase
   2-Demethylmenaquinone 8 + S-Adenosyl-L-methionine → S-Adenosyl-L-homocysteine + H+ + Menaquinone 8  (cytosol)
   Genes: WP_018028302.1

52. L-aspartate oxidase
   L-Aspartate + Menaquinone 8 → H+ + Iminoaspartate + Menaquinol 8  (cytosol)
   Genes: WP_018029243.1

53. Undecaprenyl diphosphate synthase, EC 2.5.1, 2.5.1.31, 2.5.1.
   Farnesyl diphosphate + 8 Isopentenyl diphosphate → 8 Diphosphate + Undecaprenyl diphosphate  (cytosol)
   Genes: WP_018028327.1

54. Erythrose 4-phosphate dehydrogenase, EC 1.2.1.72
   D-Erythrose 4-phosphate + H2O + NAD+ ⇌ 4-Phospho-D-erythronate + 2 H+ + NADH  (cytosol)
   Genes: WP_018028657.1

55. Erythronate 4-phosphate (4per) dehydrogenase, EC 1.1.1.290
   4-Phospho-D-erythronate + NAD+ ⇌ H+ + NADH + 2-Oxo-3-hydroxy-4-phosphobutanoate  (cytosol)
   Genes: WP_018027945.1

56. O-Phospho-4-hydroxy-L-threonine:2-oxoglutarate aminotransferase, EC 2.6.1.52
   L-Glutamate + 2-Oxo-3-hydroxy-4-phosphobutanoate ⇌ 2-Oxoglutarate + O-Phospho-4-hydroxy-L-threonine  (cytosol)
   Genes: WP_018028153.1

57. GDP diphosphokinase, EC 2.7.6.5
   ATP + GDP → AMP + H+ + Guanosine 3',5'-bis(diphosphate)  (cytosol)
   Genes: WP_018028872.1 or WP_081605332.1

58. Guanosine-3',5'-bis(diphosphate) 3'-diphosphatase, EC 3.1.7.2
   H2O + Guanosine 3',5'-bis(diphosphate) → GDP + Diphosphate  (cytosol)
   Genes: WP_018028525.1 or WP_018028872.1 or WP_018029235.1

59. GTP cyclohydrolase I, EC 3.5.4.16
   GTP + H2O → 2-Amino-4-hydroxy-6-(erythro-1,2,3-trihydroxypropyl)dihydropteridine triphosphate + Formate + H+  (cytosol)
   Genes: folE [WP_018027581_1] or queF [WP_018028421_1]

60. Dihydroneopterin triphosphate pyrophosphatase, EC 3.6.1.67
   2-Amino-4-hydroxy-6-(erythro-1,2,3-trihydroxypropyl)dihydropteridine triphosphate + H2O → Dihydroneopterin monophosphate + H+ + Diphosphate  (cytosol)
   Genes: MWL85_RS03300 [WP_018028369_1] or WP_018028828.1 or WP_018028835.1

61. Dihydroneopterin monophosphate dephosphorylase, EC 3.6.1.-
   Dihydroneopterin monophosphate + H2O → Dihydroneopterin + Phosphate  (cytosol)
   Genes: WP_018028828.1 or WP_018028835.1

62. Dihydroneopterin aldolase reversible, EC 4.1.2.25
   Dihydroneopterin ⇌ 6-hydroxymethyl dihydropterin + Glycolaldehyde  (cytosol)

63. 6-hydroxymethyl-dihydropterin pyrophosphokinase, EC 2.7.6.3
   6-hydroxymethyl dihydropterin + ATP → 6-hydroxymethyl-dihydropterin pyrophosphate + AMP + H+  (cytosol)
   Genes: WP_018028051.1 or folK [WP_018028448_1]

64. GTP cyclohydrolase II (25drapp), EC 3.5.4.25
   GTP + 3 H2O → 2,5-Diamino-6-(ribosylamino)-4-(3H)-pyrimidinone 5'-phosphate + Formate + 2 H+ + Diphosphate  (cytosol)
   Genes: WP_018028810.1

65. Diaminohydroxyphosphoribosylaminopryrimidine deaminase (25drapp), EC 3.5.4.26
   2,5-Diamino-6-(ribosylamino)-4-(3H)-pyrimidinone 5'-phosphate + H+ + H2O → 5-Amino-6-(5'-phosphoribosylamino)uracil + Ammonium  (cytosol)
   Genes: WP_018028747.1

66. 5-amino-6-(5-phosphoribosylamino)uracil reductase, EC 1.1.1.193
   5-Amino-6-(5'-phosphoribosylamino)uracil + H+ + NADPH → 5-Amino-6-(5'-phosphoribitylamino)uracil + NADP+  (cytosol)
   Genes: WP_018028747.1

67. Pyrimidine phosphatase, EC 3.1.3.-
   5-Amino-6-(5'-phosphoribitylamino)uracil + H2O → 4-(1-D-Ribitylamino)-5-aminouracil + Phosphate  (cytosol)

68. GTP diphosphokinase, EC 2.7.6.5
   ATP + GTP → AMP + Guanosine 3'-diphosphate 5'-triphosphate + H+  (cytosol)
   Genes: WP_018028872.1 or WP_081605332.1

69. Guanosine 3'-diphosphate 5'-triphosphate 3'-diphosphatase, EC 3.1.7.2
   Guanosine 3'-diphosphate 5'-triphosphate + H2O → GTP + Diphosphate  (cytosol)
   Genes: WP_018028525.1 or WP_018028872.1

70. Hydroxymethylpyrimidine kinase (ATP), EC 2.7.1.49
   4-Amino-5-hydroxymethyl-2-methylpyrimidine + ATP → 4-Amino-2-methyl-5-phosphomethylpyrimidine + ADP + H+  (cytosol)
   Genes: WP_026161722.1

71. 1-hydroxy-2-methyl-2-(E)-butenyl 4-diphosphate reductase (ipdp), EC 1.17.1.2
   H+ + 1-hydroxy-2-methyl-2-(E)-butenyl 4-diphosphate + NADH → H2O + Isopentenyl diphosphate + NAD+  (cytosol)
   Genes: rpsA [WP_018029043_1]

72. Lipoyl(octanoyl) transferase
   H+ + Octanoyl-ACP (n-C8:0ACP) → Acyl carrier protein + Octanoate (protein bound)  (cytosol)
   Genes: WP_018028160.1

73. Lipoate synthase
   [4Fe-4S] iron-sulfur cluster + 2 S-Adenosyl-L-methionine + H+ + NAD+ + Octanoate (protein bound) → [2Fe-2S] iron-sulfur cluster + 2 5'-Deoxyadenosine + 2 Fe2+ + Lipoate (protein bound) + 2 L-Methionine + NADH  (cytosol)
   Genes: WP_018027862.1

74. Biotin synthase
   [2Fe-2S] iron-sulfur cluster + S-Adenosyl-L-methionine + Dethiobiotin → [2Fe-1S] desulfurated iron-sulfur cluster + Biotin + 5'-Deoxyadenosine + H+ + L-Methionine  (cytosol)
   Genes: WP_018028710.1

75. SUF [2Fe-2S] regeneration
   [2Fe-1S] desulfurated iron-sulfur cluster + ATP + H2O + SufBCD scaffold complex + SufSE with bound sulfur → ADP + 5 H+ + Phosphate + SufBCD with bound [2Fe-2S] cluster + SufSE sulfur acceptor complex  (cytosol)
   Genes: WP_018028076.1 and MWL85_RS09670 [WP_018028694_1] and sufB [WP_018028722_1] and sufC [WP_018028723_1] and WP_018028724.1

76. SUF [2Fe-2S] Synthesis II
   ATP + FADH2 + 2 Fe2+ + H2O + SufBCD with bound [2Fe-2S] cluster + 2 SufSE with bound sulfur → ADP + FAD + 7 H+ + Phosphate + SufBCD with two bound [2Fe-2S] clusters + 2 SufSE sulfur acceptor complex  (cytosol)

77. SUF [4Fe-4S] Reduction
   FADH2 + 2 H+ + SufBCD with two bound [2Fe-2S] clusters → FAD + SufBCD with bound [4Fe-4S] cluster  (cytosol)
   Genes: sufB [WP_018028722_1] and sufC [WP_018028723_1] and WP_018028724.1

78. SUF [4Fe-4S] Transfer
   4 H+ + SufBCD with bound [4Fe-4S] cluster → [4Fe-4S] iron-sulfur cluster + SufBCD scaffold complex  (cytosol)

79. Iron-sulfur cluster damage (peroxide, spontaneous)
   2 [4Fe-4S] iron-sulfur cluster + 2 H+ + Hydrogen peroxide → 2 [3Fe-4S] damaged iron-sulfur cluster + 2 Fe3+ + 2 H2O  (cytosol)
   Genes: none (spontaneous)

80. Iron-sulfur cluster repair
   [3Fe-4S] damaged iron-sulfur cluster + Fe2+ → [4Fe-4S] iron-sulfur cluster  (cytosol)

81. SUF Cysteine desulfuration
   L-Cysteine + SufSE sulfur acceptor complex → L-Alanine + SufSE with bound sulfur  (cytosol)
   Genes: WP_018028076.1 and MWL85_RS09670 [WP_018028694_1]

82. Ferrochelatase, EC 4.99.1.1
   Fe2+ + Protoporphyrin → 2 H+ + Protoheme  (cytosol)
   Genes: WP_018029115.1

83. Sirohydrochlorin ferrochelatase, EC 4.99.1.4
   Fe2+ + Sirohydrochlorin → 3 H+ + Siroheme  (cytosol)
   Genes: WP_018028280.1

84. 3-methyl-2-oxobutanoate hydroxymethyltransferase, EC 2.1.2.11
   3-Methyl-2-oxobutanoate + H2O + 5,10-Methylenetetrahydrofolate → 2-Dehydropantoate + 5,6,7,8-Tetrahydrofolate  (cytosol)
   Genes: WP_018029065.1

85. 2-dehydropantoate 2-reductase, EC 1.1.1.169
   2-Dehydropantoate + H+ + NADPH → NADP+ + (R)-Pantoate  (cytosol)

86. NAD diphosphatase, EC 3.6.1.9
   H2O + NAD+ → AMP + 2 H+ + NMN  (cytosol)
   Genes: WP_018027607.1

87. Nicotinamide-nucleotide adenylyltransferase, EC 2.7.7.18
   ATP + H+ + NMN → NAD+ + Diphosphate  (cytosol)
   Genes: WP_018027729.1

88. NAD kinase, EC 2.7.1.23
   ATP + NAD+ → ADP + H+ + NADP+  (cytosol)
   Genes: WP_018027612.1

89. NAD synthase (nh3), EC 6.3.1.5
   ATP + Deamino-NAD+ + Ammonium → AMP + H+ + NAD+ + Diphosphate  (cytosol)
   Genes: WP_018027860.1

90. Nicotinamidase, EC 3.5.1.19
   H2O + Nicotinamide → Nicotinate + Ammonium  (cytosol)
   Genes: WP_018027695.1

91. Naphthoate synthase, EC 4.1.3.36
   O-Succinylbenzoyl-CoA → CoA + 1,4-Dihydroxy-2-naphthoate  (cytosol)

92. Coproporphyrinogen oxidase (O2 required), EC 1.3.3.3
   Coproporphyrinogen III + 2 H+ + O2 → 2 CO2 + 2 H2O + Protoporphyrinogen IX  (cytosol)
   Genes: WP_018028124.1

93. Oxygen Independent coproporphyrinogen-III oxidase, EC 1.3.99.22
   2 S-Adenosyl-L-methionine + Coproporphyrinogen III → 2 CO2 + 2 5'-Deoxyadenosine + 2 L-Methionine + Protoporphyrinogen IX  (cytosol)
   Genes: WP_018028856.1

94. Glutamate-1-semialdehyde aminotransferase, EC 5.4.3.8
   L-Glutamate 1-semialdehyde ⇌ 5-Amino-4-oxopentanoate  (cytosol)

95. Porphobilinogen synthase, EC 4.2.1.24
   2 5-Amino-4-oxopentanoate → H+ + 2 H2O + Porphobilinogen  (cytosol)

96. Hydroxymethylbilane synthase, EC 4.3.1.8
   H2O + 4 Porphobilinogen → Hydroxymethylbilane + 4 Ammonium  (cytosol)

97. Uroporphyrinogen-III synthase, EC 4.2.1.75
   Hydroxymethylbilane → H2O + Uroporphyrinogen III  (cytosol)
   Genes: WP_018028280.1

98. Uroporphyrinogen methyltransferase, EC 2.1.1.107
   2 S-Adenosyl-L-methionine + Uroporphyrinogen III → 2 S-Adenosyl-L-homocysteine + Dihydrosirohydrochlorin + H+  (cytosol)
   Genes: WP_018028280.1

99. Sirohydrochlorin dehydrogenase (NAD), EC 1.3.1.76
   Dihydrosirohydrochlorin + NAD+ → H+ + NADH + Sirohydrochlorin  (cytosol)
   Genes: WP_018028280.1

100. Uroporphyrinogen decarboxylase (uroporphyrinogen III), EC 4.1.1.37
   4 H+ + Uroporphyrinogen III → 4 CO2 + Coproporphyrinogen III  (cytosol)

101. Glutamyl-tRNA reductase, EC 1.2.1.70
   L-Glutamyl-tRNA(Glu) + H+ + NADPH → L-Glutamate 1-semialdehyde + NADP+ + TRNA (Glu)  (cytosol)

102. Glutamyl-tRNA synthetase, EC 6.1.1.24
   ATP + L-Glutamate + TRNA (Glu) → AMP + L-Glutamyl-tRNA(Glu) + Diphosphate  (cytosol)
   Genes: gltX [WP_018028875_1]

Genes: WP_018028757.1, glyA, WP_018028302.1, WP_018028296.1, WP_018028747.1, panD, WP_018029243.1, WP_018028675.1, WP_018028710.1, WP_018029141.1, WP_018028124.1, WP_018028856.1, WP_018028400.1, WP_018028810.1, WP_018027503.1, WP_018027656.1, WP_018028719.1, WP_018028792.1, WP_018028527.1, WP_018028594.1, rpsA, WP_018028828.1, WP_018028835.1, MWL85_RS03300, WP_018028751.1, MWL85_RS08390, WP_018028199.1, WP_018028657.1, WP_018029115.1, WP_018028849.1, WP_018028697.1, WP_018028872.1, WP_081605332.1, WP_018028525.1, gltX, folE, queF, WP_026161722.1, WP_018028051.1, folK, WP_018028160.1, WP_018027862.1, ispF, WP_018027773.1, WP_018029065.1, WP_018027607.1, WP_018027612.1, WP_018027860.1, WP_018027729.1, WP_018027695.1, WP_018029244.1, WP_018028153.1, WP_021903642.1, pdxH, WP_018028811.1, WP_018029107.1, WP_018028838.1, WP_018027945.1, WP_018028184.1, WP_018029219.1, WP_018029235.1, WP_018028647.1, WP_018029245.1, ribH, WP_018029013.1, WP_018028076.1, MWL85_RS09670, sufB, sufC, WP_018028724.1, WP_018028280.1, WP_026161769.1, WP_018027501.1, WP_018028295.1, WP_018028327.1

Subsystem: Cofactor and Prosthetic Group Biosynthesis